ModelinRefCondition_allSinks (SystemsBioinformatics/cbmpy): Tyrosine, Tryptophan, and Phenylalanine Metabolism
Organism: an organism or community that the file does not name
19 reactions.
The model file names no subsystems; reactions are grouped by the subsystem or pathway that their identifiers have in BiGG, VMH, KEGG or MetaCyc, so a group may be only a fragment of its pathway.

reaction | equation | compartment | EC | gene rule | PMID
TYRTA: tyrosine transaminase | 2-Oxoglutarate + L-Tyrosine <=> 3-(4-Hydroxyphenyl)pyruvate + L-Glutamate | cytosol | 2.6.1.1, 2.6.1.5, 2.6.1.57 | - | -
PHETA1: phenylalanine transaminase | 2-Oxoglutarate + L-Phenylalanine <=> L-Glutamate + Phenylpyruvate | cytosol | 2.6.1.1, 2.6.1.5, 2.6.1.57 | - | -
SHKK: shikimate kinase | ATP + Shikimate => ADP + H+ + Shikimate 5-phosphate | cytosol | 2.7.1.71 | - | -
CHORS: chorismate synthase | 5-O-(1-Carboxyvinyl)-3-phosphoshikimate => Phosphate + chorismate | cytosol | 4.2.3.5 | - | -
ANS: anthranilate synthase | L-Glutamine + chorismate => H+ + L-Glutamate + Pyruvate + Anthranilate | cytosol | 4.1.3.27 | - | -
ANPRT: anthranilate phosphoribosyltransferase | 5-Phospho-alpha-D-ribose 1-diphosphate + Anthranilate => Diphosphate + N-(5-Phospho-D-ribosyl)anthranilate | cytosol | 2.4.2.18 | - | -
PRAIi: phosphoribosylanthranilate isomerase (irreversible) | N-(5-Phospho-D-ribosyl)anthranilate => 1-(2-Carboxyphenylamino)-1-deoxy-D-ribulose 5-phosphate | cytosol | 5.3.1.24 | - | -
IGPS: indole-3-glycerol-phosphate synthase | H+ + 1-(2-Carboxyphenylamino)-1-deoxy-D-ribulose 5-phosphate => CO2 + H2O + C'-(3-Indolyl)-glycerol 3-phosphate | cytosol | 4.1.1.48 | - | -
TRPS3: Tryptophan synthase (indoleglycerol phosphate) | C'-(3-Indolyl)-glycerol 3-phosphate => Glyceraldehyde 3-phosphate + Indole | cytosol | 4.1.2.8, 4.2.1.20 | - | -
TRPS2: Tryptophan synthase (indole) | Indole + L-Serine <=> L-Tryptophan + H2O | cytosol | 4.2.1.122, 4.2.1.20 | - | -
TRPS1: tryptophan synthase (indoleglycerol phosphate) | L-Serine + C'-(3-Indolyl)-glycerol 3-phosphate => H2O + Glyceraldehyde 3-phosphate + L-Tryptophan | cytosol | 4.2.1.20 | - | -
CHORM: chorismate mutase | chorismate => Prephenate | cytosol | 5.4.99.5 | - | -
PPNDH: prephenate dehydratase | H+ + Prephenate => CO2 + H2O + Phenylpyruvate | cytosol | 4.2.1.51, 4.2.1.91 | - | -
PPND: prephenate dehydrogenase | NAD+ + Prephenate => NADH + 3-(4-Hydroxyphenyl)pyruvate + CO2 | cytosol | 1.3.1.12 | - | -
AMID3: amidase | H2O + Indole-3-acetamide => Ammonium + Indole-3-acetate | cytosol | 3.5.1.4 | - | -
AMID2: amidase | H2O + 2-Phenylacetamide => Ammonium + Phenylacetic acid | cytosol | 3.5.1.11, 3.5.1.4 | - | -
DDPA: 3-deoxy-D-arabino-heptulosonate 7-phosphate synthetase | H2O + D-Erythrose 4-phosphate + Phosphoenolpyruvate => Phosphate + 2-Dehydro-3-deoxy-D-arabino-heptonate 7-phosphate | cytosol | 2.5.1.54 | - | -
DHQS: 3-dehydroquinate synthase | 2-Dehydro-3-deoxy-D-arabino-heptonate 7-phosphate => Phosphate + 3-Dehydroquinate | cytosol | 4.2.3.4 | - | -
DHQTi: 3-dehydroquinate dehydratase, irreversible | 3-Dehydroquinate => H2O + 3-Dehydroshikimate | cytosol | 4.2.1.10 | - | -